Glycolysis / Gluconeogenesis in Chlamydia trachomatis serovar B (strain TZ1A828/OT)
Subsystem of Path2Models BMID000000140368, a genome-scale metabolic model of Chlamydia trachomatis serovar B (strain TZ1A828/OT). It holds 27 reactions and 32 genes.
The model assigns no subsystems; reactions are grouped by the KEGG pathway of their KEGG reaction, so a group may be only a fragment of its pathway. Arrows are two-way because the pipeline did not curate directions.

1. D-fructose-1,6-bisphosphate D-glyceraldehyde-3-phosphate-lyase (glycerone-phosphate-forming), EC 4.1.2.13
   D-fructofuranose 1,6-bisphosphate(4-) <-> D-glyceraldehyde 3-phosphate + glycerone phosphate  (intracellular)
   Genes: CTB_2091 or MetaCyc_GJU4_226_MONOMER

2. D-glyceraldehyde-3-phosphate:NAD+ oxidoreductase (phosphorylating), EC 1.2.1.12, 1.2.1.13, 1.2.1.59
   H(+) + NADH(2-) + 3-phosphonato-D-glyceroyl phosphate(4-) <-> D-glyceraldehyde 3-phosphate + NAD(+) + phosphate  (intracellular)
   Genes: CTB_5081

3. D-glyceraldehyde-3-phosphate aldose-ketose-isomerase, EC 5.3.1.1
   glycerone phosphate <-> D-glyceraldehyde 3-phosphate  (intracellular)
   Genes: CTB_3241 or MetaCyc_GJU4_346_MONOMER

4. D-glyceraldehyde-3-phosphate:NADP+ oxidoreductase (phosphorylating), EC 1.2.1.13, 1.2.1.59
   H(+) + 3-phosphonato-D-glyceroyl phosphate(4-) + NADPH <-> NADP(+) + D-glyceraldehyde 3-phosphate + phosphate  (intracellular)
   Genes: CTB_5081 or MetaCyc_GJU4_536_MONOMER

5. D-glyceraldehyde 3-phosphate:NADP+ oxidoreductase, EC 1.2.1.9
   H2O + NADP(+) + D-glyceraldehyde 3-phosphate <-> 2 H(+) + 3-phospho-D-glycerate + NADPH  (intracellular)
   Genes: MetaCyc_GJU4_536_MONOMER

6. 2-Phospho-D-glycerate 2,3-phosphomutase, EC 5.4.2.1, 5.4.2.4
   3-phospho-D-glycerate <-> 2-phospho-D-glycerate  (intracellular)
   Genes: CTB_7271 or MetaCyc_GJU4_763_MONOMER

7. 2-phospho-D-glycerate hydro-lyase (phosphoenolpyruvate-forming), EC 4.2.1.11
   H2O + phosphoenolpyruvate <-> 2-phospho-D-glycerate  (intracellular)
   Genes: CTB_5901 or MetaCyc_GJU4_618_MONOMER

8. ATP:3-phospho-D-glycerate 1-phosphotransferase, EC 2.7.2.3
   3-phosphonato-D-glyceroyl phosphate(4-) + ADP <-> 3-phospho-D-glycerate + ATP  (intracellular)
   Genes: CTB_6981 or MetaCyc_GJU4_733_MONOMER

9. enzyme N6-(dihydrolipoyl)lysine:NAD+ oxidoreductase, EC 1.8.1.4
   H(+) + NADH(2-) + Enzyme N6-(lipoyl)lysine <-> dihydrolipoylprotein + NAD(+)  (intracellular)
   Genes: CTB_5601 or CTB_0531 or CTB_0541 or CTB_3991 or CTB_3381 or CTB_2401 or CTB_2411 or CTB_2421

10. acetyl-CoA:enzyme N6-(dihydrolipoyl)lysine S-acetyltransferase, EC 2.3.1.12
   dihydrolipoylprotein + acetyl-CoA(4-) <-> CoA + [Dihydrolipoyllysine-residue acetyltransferase] S-acetyldihydrolipoyllysine  (intracellular)
   Genes: CTB_2421 or CTB_2401 or CTB_2411 or CTB_5601

11. R03270, EC 1.2.4.1
   H(+) + [Dihydrolipoyllysine-residue acetyltransferase] S-acetyldihydrolipoyllysine + Thiamine diphosphate <-> 2-Hydroxyethyl-ThPP + Enzyme N6-(lipoyl)lysine  (intracellular)
   Genes: CTB_2401 or CTB_2411 or CTB_2421 or CTB_5601

12. pyruvate:thiamin diphosphate acetaldehydetransferase (decarboxylating), EC 1.2.4.1, 2.2.1.6, 4.1.1.1
   H(+) + H(+) + pyruvate + Thiamine diphosphate <-> CO(2) + 2-Hydroxyethyl-ThPP  (intracellular)
   Genes: CTB_2401 or CTB_2411 or CTB_2421 or CTB_5601 or MetaCyc_GJU4_259_MONOMER or MetaCyc_GJU4_260_MONOMER or MetaCyc_GJU4_261_MONOMER

13. GTP:oxaloacetate carboxy-lyase (adding GTP;phosphoenolpyruvate-forming), EC 4.1.1.32
   H(+) + oxaloacetate + GTP <-> CO(2) + GDP(2-) + phosphoenolpyruvate  (intracellular)
   Genes: CTB_7151 or MetaCyc_GJU4_751_MONOMER

14. ITP:oxaloacetate carboxy-lyase (adding ITP; phosphoenolpyruvate-forming), EC 4.1.1.32, 4.1.1.49
   H(+) + CO(2) + phosphoenolpyruvate + IDP <-> ITP(3-) + oxaloacetate  (intracellular)
   Genes: CTB_7151

15. ATP:oxaloacetate carboxy-lyase (transphosphorylating;phosphoenolpyruvate-forming), EC 4.1.1.49
   CO(2) + ADP + phosphoenolpyruvate <-> ATP + oxaloacetate  (intracellular)
   Genes: CTB_7151 or MetaCyc_GJU4_751_MONOMER

16. pyruvate:ferredoxin 2-oxidoreductase (CoA-acetylating), EC 1.2.7.-, 1.2.7.1
   H(+) + CO(2) + reduced ferredoxin + acetyl-CoA(4-) <-> CoA + oxidized ferredoxin + pyruvate  (intracellular)
   Genes: CTB_2401 or CTB_2411 or CTB_2421 or CTB_5601

17. ATP:pyruvate 2-O-phosphotransferase, EC 2.7.1.40
   pyruvate + ATP <-> H(+) + ADP + phosphoenolpyruvate  (intracellular)
   Genes: CTB_3291 or CTB_5031 or MetaCyc_GJU4_351_MONOMER

18. (S)-Lactate:NAD+ oxidoreductase, EC 1.1.1.27
   H(+) + NADH(2-) + pyruvate <-> (S)-lactate + NAD(+)  (intracellular)

19. ATP:D-fructose-6-phosphate 1-phosphotransferase, EC 2.7.1.11
   H(+) + D-fructofuranose 1,6-bisphosphate(4-) + ADP <-> ATP + beta-D-fructofuranose 6-phosphate(2-)  (intracellular)
   Genes: CTB_1991

20. alpha-D-Glucose 6-phosphate ketol-isomerase, EC 5.3.1.9
   beta-D-fructofuranose 6-phosphate(2-) <-> alpha-D-glucose 6-phosphate(2-)  (intracellular)
   Genes: CTB_3761 or MetaCyc_GJU4_399_MONOMER

21. alpha-D-Glucose 6-phosphate ketol-isomerase, EC 5.1.3.15, 5.3.1.9
   alpha-D-glucose 6-phosphate(2-) <-> beta-D-glucose 6-phosphate(2-)  (intracellular)
   Genes: CTB_3761

22. D-glucose-6-phosphate aldose-ketose-isomerase, EC 5.3.1.9
   beta-D-fructofuranose 6-phosphate(2-) <-> beta-D-glucose 6-phosphate(2-)  (intracellular)
   Genes: CTB_3761 or MetaCyc_GJU4_399_MONOMER

23. ATP:beta-D-glucose 6-phosphotransferase, EC 2.7.1.1, 2.7.1.2
   H(+) + beta-D-glucose 6-phosphate(2-) + ADP <-> beta-D-glucose + ATP  (intracellular)

24. D-glucose 1-epimerase, EC 5.1.3.3
   beta-D-glucose <-> alpha-D-glucose  (intracellular)

25. alpha-D-Glucose 1-phosphate 1,6-phosphomutase, EC 5.4.2.10, 5.4.2.2, 5.4.2.5, 5.4.2.6, 5.4.2.8
   alpha-D-glucose 6-phosphate(2-) <-> alpha-D-glucose 1-phosphate(2-)  (intracellular)
   Genes: MetaCyc_GJU4_309_MONOMER

26. D-Fructose-1,6-bisphosphate 1-phosphohydrolase, EC 3.1.3.11
   H2O + D-fructofuranose 1,6-bisphosphate(4-) <-> beta-D-fructofuranose 6-phosphate(2-) + phosphate  (intracellular)
   Genes: CTB_1991

27. ADP:D-fructose-6-phosphate 1-phosphotransferase, EC 2.7.1.146
   H(+) + AMP + D-fructofuranose 1,6-bisphosphate(4-) <-> ADP + beta-D-fructofuranose 6-phosphate(2-)  (intracellular)
   Genes: CTB_1991